Gut microbiome atlas model msp_0126: Lysine biosynthesis
Organism: [Ruminococcus] torques (metagenomic species pangenome msp_0126)
18 reactions.
The model file names no subsystems; reactions are grouped by the subsystem or pathway that their identifiers have in BiGG, VMH, KEGG or MetaCyc, so a group may be only a fragment of its pathway.

- H2O + Acetyl-CoA + 2-Oxoglutarate => CoA + H+ + Homocitrate in the cytosol. 2-Hydroxybutane-1,2,4-tricarboxylate 2-oxoglutarate-lyase (EC 2.3.3.14, 4.1.3.21), no gene assigned.
- Homocitrate <=> H2O + cis-Homoaconitate in the cytosol. 2-Hydroxybutane-1,2,4-tricarboxylate hydro-lyase (EC 4.2.1.36, 4.2.1.79), no gene assigned.
- Homoisocitrate <=> H2O + cis-Homoaconitate in the cytosol. Homoisocitrate hydro-lyase (EC 4.2.1.36), no gene assigned.
- 2-Oxoglutarate + L-2-Aminoadipate <=> L-Glutamate + 2-Oxoadipate in the cytosol. L-2-Aminoadipate:2-oxoglutarate aminotransferase (EC 2.6.1.39), no gene assigned.
- 2-Oxoglutarate + N-acetyl-LL-2,6-diaminopimelate <=> L-Glutamate + L-2-Acetamido-6-oxopimelate in the cytosol. Acetyl-L,L-diaminopimelate aminotransferase (EC 2.6.1.-), no gene assigned.
- 2-Oxoglutarate + N-Succinyl-L-2,6-diaminopimelate <=> L-Glutamate + N-Succinyl-L-2-amino-6-oxopimelate in the cytosol. N-Succinyl-L-2,6-diaminoheptanedioate:2-ocoglytarate (EC 2.6.1.17), no gene assigned.
- H2O + Acetyl-CoA + tetrahydrodipicolinate <=> CoA + L-2-Acetamido-6-oxopimelate in the cytosol. Acetyl-CoA:L-2,3,4,5-tetrahydrodipicolinate N2-acetyltransferase (EC 2.3.1.89), no gene assigned.
- H2O + N-acetyl-LL-2,6-diaminopimelate => Acetate + LL-2,6-Diaminopimelate in the cytosol. N6-Acetyl-LL-2,6-diaminoheptanedioate amidohydrolase (EC 3.5.1.47), no gene assigned.
- H2O + N-Succinyl-L-2,6-diaminopimelate <=> Succinate + LL-2,6-Diaminopimelate in the cytosol. N-Succinyl-LL-2,6-diaminoheptanedioate amidohydrolase (EC 3.5.1.18), no gene assigned.
- LL-2,6-Diaminopimelate <=> meso-2,6-Diaminopimelate in the cytosol. LL-2,6-Diaminoheptanedioate 2-epimerase (EC 5.1.1.7), no gene assigned.
- H+ + meso-2,6-Diaminopimelate => CO2 + L-Lysine in the cytosol. meso-2,6-Diaminoheptanedioate carboxy-lyase (EC 4.1.1.20), no gene assigned.
- NADH + 2-Oxoglutarate + L-Lysine + H+ => H2O + NAD + Saccharopine in the cytosol. N6-(L-1,3-Dicarboxypropyl)-L-lysine:NAD+ oxidoreductase (EC 1.5.1.7), no gene assigned.
- H2O + NADP + meso-2,6-Diaminopimelate <=> NADPH + NH3 + H+ + L-2-Amino-6-oxopimelate in the cytosol. meso-2,6-diaminoheptanedioate:NADP+ oxidoreductase (deaminating) (EC 1.4.1.16), no gene assigned.
- ATP + meso-2,6-Diaminopimelate + UDP-N-acetylmuramoyl-L-alanyl-D-glutamate => ADP + Phosphate + H+ + UDP-N-acetylmuramoyl-L-alanyl-D-gamma-glutamyl-meso-2-6-diaminopimelate in the cytosol. UDP-N-acetylmuramoyl-L-alanyl-D-glutamate:meso-2,6- (EC 6.3.2.13), no gene assigned.
- ATP + Ala-Ala + UDP-N-acetylmuramoyl-L-alanyl-D-gamma-glutamyl-meso-2-6-diaminopimelate => ADP + Phosphate + H+ + UDP-N-acetylmuramoyl-L-alanyl-D-glutamyl-6-carboxy-L-lysyl-D-alanyl- D-alanine in the cytosol. UDP-N-acetylmuramoyl-L-alanyl-D-glutamyl-meso-2,6- (EC 6.3.2.10, 6.3.2.15), no gene assigned.
- 2-Oxoglutarate + LL-2,6-Diaminopimelate => H2O + L-Glutamate + H+ + tetrahydrodipicolinate in the cytosol. LL-2,6-diaminoheptanedioate:2-oxoglutarate aminotransferase (EC 2.6.1.83), no gene assigned.
- NAD + tetrahydrodipicolinate <=> NADH + H+ + Dihydrodipicolinate in the cytosol. 2,3,4,5-Tetrahydrodipicolinate:NAD+ oxidoreductase (EC 1.3.1.26), no gene assigned.
- NADP + tetrahydrodipicolinate <=> NADPH + H+ + Dihydrodipicolinate in the cytosol. 2,3,4,5-Tetrahydrodipicolinate:NADP+ oxidoreductase (EC 1.3.1.26), no gene assigned.